iJR904 (JBEI/jqmm): Oxidative Phosphorylation
Organism: Escherichia coli str. K-12 substr. MG1655
38 reactions and 77 genes.

1. ATP synthase (four protons for one ATP) (ATPS4r), EC 3.6.3.14
   ADP [cytosol] + Phosphate [cytosol] + 4 H [extracellular space] <-> ATP [cytosol] + 3 H [cytosol] + H2O [cytosol]
   Genes: atpF and atpE and atpB and atpC and atpD and atpG and atpA and atpH and atpI

2. Gamma-butyrobetainyl-CoA: carnitine CoA transferase (CRNBTCT), EC 2.8.3.21
   gamma butyrobetainyl CoA + L Carnitine <-> L Carnitinyl CoA + gamma butyrobetaine  (cytosol)
   Genes: caiB

3. Crotonobetainyl-CoA: carnitine CoA transferase (CRNCBCT), EC 2.8.3.21
   L Carnitine + crotonobetainyl CoA <-> L Carnitinyl CoA + crotonobetaine  (cytosol)
   Genes: caiB

4. Carnityl-CoA dehydratse (CRNCDH), EC 4.2.1.149
   L Carnitinyl CoA <-> crotonobetainyl CoA + H2O  (cytosol)
   Genes: caiD

5. Cytochrome oxidase bd (ubiquinol-8: 2 protons) (CYTBD)
   2 H [cytosol] + 0.5 O2 [cytosol] + Ubiquinol 8 [cytosol] -> H2O [cytosol] + Ubiquinone 8 [cytosol] + 2 H [extracellular space]
   Genes: cydA and cydB

6. Cytochrome oxidase bo3 (ubiquinol-8: 2.5 protons) (CYTBO3)
   2.5 H [cytosol] + 0.5 O2 [cytosol] + Ubiquinol 8 [cytosol] -> H2O [cytosol] + Ubiquinone 8 [cytosol] + 2.5 H [extracellular space]
   Genes: cyoD and cyoC and cyoB and cyoA

7. Formate dehydrogenase (quinone-8: 2 protons) (FDH2), EC 1.2.2.1
   Formate [cytosol] + 3 H [cytosol] + Ubiquinone 8 [cytosol] -> CO2 [cytosol] + Ubiquinol 8 [cytosol] + 2 H [extracellular space]
   Genes: (fdnG and fdnH and fdnI) or (fdoI and fdoH and fdoG) or fdhF

8. Glycerol-3-phosphate dehydrogenase (ubiquinone-8) (G3PD5), EC 1.1.99.5
   Glycerol 3 phosphate + Ubiquinone 8 -> Dihydroxyacetone phosphate + Ubiquinol 8  (cytosol)
   Genes: (glpA and glpB and glpC) or glpD

9. Glucose dehydrogenase (ubiquinone-8 as acceptor) (GLCDe)
   Ubiquinone 8 [cytosol] + D Glucose [extracellular space] + H2O [extracellular space] -> Ubiquinol 8 [cytosol] + D Gluconate [extracellular space] + H [extracellular space]
   Genes: gcd

10. Hydrogenase (ubiquinone-8: 2 protons) (HYD1), EC 1.18.99.1
   2 H [cytosol] + H2 [cytosol] + Ubiquinone 8 [cytosol] -> Ubiquinol 8 [cytosol] + 2 H [extracellular space]
   Genes: (hyaA and hyaB and hyaC) or (hybC and hybO) or (hycG and hycF and hycE and hycD and hycC and hycB)

11. D-lactate dehydrogenase (LDH_D2), EC 1.1.2.4
   D Lactate + Ubiquinone 8 -> Pyruvate + Ubiquinol 8  (cytosol)
   Genes: dld

12. Pyruvate oxidase (POX), EC 1.2.2.2
   H2O + Pyruvate + Ubiquinone 8 -> Acetate + CO2 + Ubiquinol 8  (cytosol)
   Genes: poxB

13. NADH dehydrogenase (ubiquinone-8 ) (NADH5), EC 1.6.5.3
   H + Nicotinamide adenine dinucleotide reduced + Ubiquinone 8 -> NAD+ + Ubiquinol 8  (cytosol)
   Genes: ndh

14. NADH dehydrogenase (ubiquinone-8 & 3.5 protons) (NADH6), EC 1.6.5.3
   4.5 H [cytosol] + Nicotinamide adenine dinucleotide reduced [cytosol] + Ubiquinone 8 [cytosol] -> NAD+ [cytosol] + Ubiquinol 8 [cytosol] + 3.5 H [extracellular space]
   Genes: nuoN and nuoM and nuoL and nuoK and nuoJ and nuoI and nuoH and nuoG and nuoF and nuoE and nuoC and nuoB and nuoA

15. NAD transhydrogenase (NADTRHD), EC 1.6.1.1, 1.6.1.2, 1.6.1.3
   NAD+ + Nicotinamide adenine dinucleotide phosphate reduced -> Nicotinamide adenine dinucleotide reduced + NADP+  (cytosol)
   Genes: (pntB and pntA) or sthA

16. Nitrate reductase (Ubiquinol-8) (NO3R1), EC 1.7.99.4
   2 H [cytosol] + Nitrate [cytosol] + Ubiquinol 8 [cytosol] -> H2O [cytosol] + Nitrite [cytosol] + Ubiquinone 8 [cytosol] + 2 H [extracellular space]
   Genes: narG and narH and narJ and narI

17. Nitrite Reductase (NADH) (NTRIR2x), EC 1.7.1.15, 1.7.1.4
   5 H + 3 Nicotinamide adenine dinucleotide reduced + Nitrite -> 2 H2O + 3 NAD+ + Ammonium  (cytosol)
   Genes: nirB and nirD

18. Succinate dehyrdogenase (SUCD4)
   FADH2 + Ubiquinone 8 <-> FAD + Ubiquinol 8  (cytosol)
   Genes: sdhC and sdhD and sdhA and sdhB

19. NAD(P) transhydrogenase (THD2), EC 1.6.1.1
   Nicotinamide adenine dinucleotide reduced [cytosol] + NADP+ [cytosol] + 2 H [extracellular space] -> 2 H [cytosol] + NAD+ [cytosol] + Nicotinamide adenine dinucleotide phosphate reduced [cytosol]
   Genes: pntB and pntA

20. Thioredoxin reductase (NADPH) (TRDR), EC 1.8.1.9
   H + Nicotinamide adenine dinucleotide phosphate reduced + Oxidized thioredoxin -> NADP+ + Reduced thioredoxin  (cytosol)
   Genes: trxB

21. Dimethyl sulfoxide reductase (Menaquinol 8) (DMSOR1)
   Dimethyl sulfoxide + Menaquinol 8 -> Dimethyl sulfide + H2O + Menaquinone 8  (cytosol)
   Genes: dmsA and dmsB and dmsC

22. Formate Dehydrogenase (menaquinone-8: 2 protons) (FDH3), EC 1.2.2.1
   Formate [cytosol] + 3 H [cytosol] + Menaquinone 8 [cytosol] -> CO2 [cytosol] + Menaquinol 8 [cytosol] + 2 H [extracellular space]
   Genes: (fdoI and fdoH and fdoG) or (fdnG and fdnH and fdnI)

23. Dimethyl sulfoxide reductase (Menaquinol 8) (DMSOR1e)
   Menaquinol 8 [cytosol] + Dimethyl sulfoxide [extracellular space] -> Menaquinone 8 [cytosol] + Dimethyl sulfide [extracellular space] + H2O [extracellular space]
   Genes: torY and torZ

24. Glycerol-3-phosphate dehydrogenase (menaquinone-8) (G3PD6), EC 1.1.99.5
   Glycerol 3 phosphate + Menaquinone 8 -> Dihydroxyacetone phosphate + Menaquinol 8  (cytosol)
   Genes: glpA and glpB and glpC

25. Nitrate reductase (Menaquinol-8) (NO3R2)
   2 H [cytosol] + Menaquinol 8 [cytosol] + Nitrate [cytosol] -> H2O [cytosol] + Menaquinone 8 [cytosol] + Nitrite [cytosol] + 2 H [extracellular space]
   Genes: narG and narH and narJ and narI

26. Hydrogenase (menaquinone8: 2 protons) (HYD2), EC 1.18.99.1
   2 H [cytosol] + H2 [cytosol] + Menaquinone 8 [cytosol] -> Menaquinol 8 [cytosol] + 2 H [extracellular space]
   Genes: (hybC and hybO) or (hyaA and hyaB and hyaC)

27. Trimethylamine N-oxide reductase (menaquinol 8) (TMAOR1)
   H + Menaquinol 8 + Trimethylamine N oxide -> H2O + Menaquinone 8 + trimethylamine  (cytosol)
   Genes: dmsA and dmsB and dmsC

28. NADH dehydrogenase (menaquinone-8 & 0 protons) (NADH10), EC 1.6.5.3
   H + Menaquinone 8 + Nicotinamide adenine dinucleotide reduced -> Menaquinol 8 + NAD+  (cytosol)
   Genes: ndh

29. Trimethylamine N-oxide reductase (menaquinol 8) (TMAOR1e)
   Menaquinol 8 [cytosol] + H [extracellular space] + Trimethylamine N oxide [extracellular space] -> Menaquinone 8 [cytosol] + H2O [extracellular space] + trimethylamine [extracellular space]
   Genes: (torA and torC) or (torY and torZ)

30. NADH dehydrogenase (menaquinone-8 & 2 protons) (NADH7), EC 1.6.5.3
   3 H [cytosol] + Menaquinone 8 [cytosol] + Nicotinamide adenine dinucleotide reduced [cytosol] -> Menaquinol 8 [cytosol] + NAD+ [cytosol] + 2 H [extracellular space]
   Genes: nuoN and nuoM and nuoL and nuoK and nuoJ and nuoI and nuoH and nuoG and nuoF and nuoE and nuoC and nuoB and nuoA

31. Dimethyl sulfoxide reductase (Demethylmenaquinol 8) (DMSOR2)
   2 Demethylmenaquinol 8 + Dimethyl sulfoxide -> 2 Demethylmenaquinone 8 + Dimethyl sulfide + H2O  (cytosol)
   Genes: dmsA and dmsB and dmsC

32. Glycerol-3-phosphate dehydrogenase (demethylmenaquinone-8) (G3PD7), EC 1.1.99.5
   2 Demethylmenaquinone 8 + Glycerol 3 phosphate -> 2 Demethylmenaquinol 8 + Dihydroxyacetone phosphate  (cytosol)
   Genes: glpA and glpB and glpC

33. Dimethyl sulfoxide reductase (Demethylmenaquinol 8) (DMSOR2e)
   2 Demethylmenaquinol 8 [cytosol] + Dimethyl sulfoxide [extracellular space] -> 2 Demethylmenaquinone 8 [cytosol] + Dimethyl sulfide [extracellular space] + H2O [extracellular space]
   Genes: torY and torZ

34. Hydrogenase (Demethylmenaquinone-8: 2 protons) (HYD3), EC 1.18.99.1
   2 Demethylmenaquinone 8 [cytosol] + 2 H [cytosol] + H2 [cytosol] -> 2 Demethylmenaquinol 8 [cytosol] + 2 H [extracellular space]
   Genes: (hyaA and hyaB and hyaC) or (hybC and hybO)

35. Trimethylamine N-oxide reductase (demethylmenaquinol 8) (TMAOR2)
   2 Demethylmenaquinol 8 + H + Trimethylamine N oxide -> 2 Demethylmenaquinone 8 + H2O + trimethylamine  (cytosol)
   Genes: dmsA and dmsB and dmsC

36. NADH dehydrogenase (demethylmenaquinone-8 & 2.8 protons) (NADH8), EC 1.6.5.3
   2 Demethylmenaquinone 8 [cytosol] + 3.8 H [cytosol] + Nicotinamide adenine dinucleotide reduced [cytosol] -> 2 Demethylmenaquinol 8 [cytosol] + NAD+ [cytosol] + 2.8 H [extracellular space]
   Genes: nuoN and nuoM and nuoL and nuoK and nuoJ and nuoI and nuoH and nuoG and nuoF and nuoE and nuoC and nuoB and nuoA

37. Trimethylamine N-oxide reductase (demethylmenaquinol 8) (TMAOR2e)
   2 Demethylmenaquinol 8 [cytosol] + H [extracellular space] + Trimethylamine N oxide [extracellular space] -> 2 Demethylmenaquinone 8 [cytosol] + H2O [extracellular space] + trimethylamine [extracellular space]
   Genes: (torA and torC) or (torY and torZ)

38. NADH dehydrogenase (demethylmenaquinone-8 & 0 protons) (NADH9), EC 1.6.5.3
   2 Demethylmenaquinone 8 + H + Nicotinamide adenine dinucleotide reduced -> 2 Demethylmenaquinol 8 + NAD+  (cytosol)
   Genes: ndh